One subsystem of Path2Models BMID000000140654, a genome-scale metabolic model of Methylobacterium extorquens (strain DSM 5838 / DM4): 1 reaction and 3 genes.
The model assigns no subsystems; reactions are grouped by the KEGG pathway of their KEGG reaction, so a group may be only a fragment of its pathway. Arrows are two-way because the pipeline did not curate directions.

- 2,4-Diamino-6-nitrotoluene <-> 2,4-Diamino-6-hydroxylaminotoluene in the intracellular. R08034 (EC 1.12.7.2, 1.12.99.6, 1.2.7.1, 1.2.7.4, 1.2.99.2, 2.1.1.245), encoded by METD_RS08145 or METD_RS08150 or METD_RS08155.

Subsystem: Nitrotoluene degradation